# Exopolysaccharide biosynthesis - Oryza sativa japonica (Japanese rice) (RAPDB)
KEGG pathway dosa00543
Organism: Oryza sativa japonica (Japanese rice) (RAPDB) (Eukaryotes > Plants > Monocots > Grass family)
Genes are placed on KEGG's reference pathway by orthology. The organism may not use every step.
Class: Metabolism > Glycan biosynthesis and metabolism

Extracellular polysaccharides or exopolysaccharides (EPS) are diverse macromolecules synthesized by microorganisms and secreted into the surrounding environment. Major parts of biofilms for bacterial communities are formed by exopolysaccharides, such as colonic acid, alginate, Psl polysaccharide, poly-N-acetyl-glucosamine and vibrio polysaccharide. Other examples of EPSs include amylovoran and stewartan in plant-pathogenic bacteria, as well as industrially used xanthan.

Genes
- Os01g0720700: Similar to Serine acetyltransferase [K00640; EC 2.3.1.30]
- (RAP-DB) Os03g0133900 (Os03g0133900): Similar to Serine acetyltransferase (EC 2.3.1.30) (Sat-106) [K00640; EC 2.3.1.30]
- (RAP-DB) Os03g0185000 (Os03g0185000): Similar to Chloroplast serine acetyltransferase [K00640; EC 2.3.1.30]
- (RAP-DB) Os03g0196600 (Os03g0196600): Similar to Chloroplast serine acetyltransferase [K00640; EC 2.3.1.30]
- (RAP-DB) Os05g0533500 (Os05g0533500): Similar to Serine acetyltransferase [K00640; EC 2.3.1.30]
